Exchange and demand reactions in an organism or community that the file does not name
Subsystem of E. coli iJR904 (bioasp/meneco-pp), a genome-scale metabolic model of an organism or community that the file does not name. It holds 90 reactions.

Boundary reactions, cytosol, leaves the system: Aminoacetaldehyde; 4-hydroxy-5-methyl-3(2H)-furanone; Oxamate.

Boundary reactions, extraorganism, both ways: (R)-Propane-1,2-diol; 2',3'-Cyclic AMP; 2',3'-Cyclic CMP; 2',3'-Cyclic GMP; 2',3'-Cyclic UMP; 2,3-diaminopropionate; 3,4-Dihydroxyphenylacetaldehyde; 3 AMP C10H12N5O7P; 3 CMP C9H12N3O8P; Guanosine 3 phosphate C10H12N5O8P; 3-hydroxycinnamic acid; 3 UMP C9H11N2O9P; 5-Dehydro-D-gluconate; L-alanine-D-glutamate-meso-2,6-diaminoheptanedioate-D-alanine; L-alanine-D-glutamate-meso-2,6-diaminoheptanedioate; N-Acetyl-D-galactosamine 1-phosphate; N-Acetyl-D-glucosamine 1-phosphate; N-Acetylmuramate; 4-Amino-4-deoxy-L-arabinose modified core oligosaccharide lipid A; O-Acetyl-L-serine; Silver; Agmatine; ala-B; N-Acetyl-D-glucosamine(anhydrous)N-Acetylmuramic acid; arbtn-fe3; ascb-L; Core oligosaccharide lipid A; Coprogen; cpgn-un; Cu+; Decanoate (n-C10:0); DCMP C9H12N3O7P; DGMP C10H12N5O7P; Dihydroxyacetone; (enterobacterial common antigen)x4 core oligosaccharide lipid A; Phosphoethanolamine KDO(2)-lipid (A); Enterochelin; D-Fructose 6-phosphate; Fe(III)dicitrate; Ferric 2,3-dihydroxybenzoylserine; Fe(III)hydroxamate; fe3hox-un; Generic ferrioxamine-Fe-III; feoxam-un; Fructoselysine; D-Glucose 1-phosphate; Sn-Glycero-3-phosphocholine; Glycerophosphoglycerol; Sn-Glycero-3-phospho-1-inositol; Alpha-D-Galactose 1-phosphate; gal-bD; D-Glucosamine 6-phosphate; Glycerol 2-phosphate; GMP C10H12N5O8P; Hepta-acylated core oligosaccharide lipid A (E. coli); Hepta-acylated KDO(2)-lipid (A); Hexadecenoate (n-C16:1); Hexanoate (n-C6:0); IMP C10H11N4O8P; KDO(2)-lipid IV(A); KDO(2)-lipid (A); Cold adapted KDO(2)-lipid (A); Maltopentaose; Maltotetraose; 2(alpha-D-Mannosyl)-D-glycerate; Myo-Inositol hexakisphosphate; (O16 antigen)x4 core oligosaccharide lipid A; Superoxide anion; Octanoate (n-C8:0); Phenylacetaldehyde; L-Prolinylglycine; Psicoselysine; Alpha-D-Ribose 5-phosphate; Sulfur dioxide; tartr-L; Thiocyanate; L-Threonine O-3-phosphate; Tetradecenoate (n-C14:1); Tungstate; Phosphotyrosine; UDP-N-acetyl-D-glucosamine; UDP-N-acetyl-D-galactosamine; UDPglucose; UDPgalactose; UDP-D-glucuronate; UMP C9H11N2O9P; Xanthosine 5'-phosphate.